Andres (Talon-Jost/SynCom): methyl ketone biosynthesis (engineered)
Organism: an organism or community that the file does not name
46 reactions and 5 genes.

1. (S)-3-Hydroxybutanoyl-CoA:NAD+ oxidoreductase (rxn01451_c0), EC 1.1.1.35
   NAD + (S)-3-Hydroxybutyryl-CoA <-> H+ + NADH + Acetoacetyl-CoA  (cytosol)
   Genes: gnl_DSMZ_unitig_0_quiver_consensus_2001733_2003865 or gnl_DSMZ_unitig_0_quiver_consensus_2122759_2124903

2. 3-Hydroxypropionyl-CoA hydro-lyase (rxn02181_c0), EC 4.2.1.17
   3-Hydroxypropanoyl-CoA <-> H2O + Acrylyl-CoA  (cytosol)
   Genes: gnl_DSMZ_unitig_0_quiver_consensus_2001733_2003865 or gnl_DSMZ_unitig_0_quiver_consensus_2122759_2124903 or gnl_DSMZ_unitig_0_quiver_consensus_2864392_2865180

3. 3-Hydroxyisopentyl-CoA hydro-lyase (rxn02888_c0), EC 4.2.1.17
   3-Hydroxyisovaleryl-CoA <-> H2O + H+ + Dimethylacryloyl-CoA  (cytosol)
   Genes: gnl_DSMZ_unitig_0_quiver_consensus_2001733_2003865 or gnl_DSMZ_unitig_0_quiver_consensus_2122759_2124903

4. (S)-3-Hydroxydodecanoyl-CoA hydro-lyase (rxn02911_c0), EC 4.2.1.74
   (S)-3-Hydroxydodecanoyl-CoA <-> H2O + (2E)-Dodecenoyl-CoA  (cytosol)
   Genes: gnl_DSMZ_unitig_0_quiver_consensus_2001733_2003865 or gnl_DSMZ_unitig_0_quiver_consensus_2122759_2124903

5. (2S,3S)-3-Hydroxy-2-methylbutanoyl-CoA hydro-liase (rxn02934_c0), EC 4.2.1.17
   2-methyl-3-hydroxy-butyryl-CoA <-> H2O + Tiglyl-CoA  (cytosol)
   Genes: gnl_DSMZ_unitig_0_quiver_consensus_2001733_2003865 or gnl_DSMZ_unitig_0_quiver_consensus_2122759_2124903

6. Enoyl-CoA-hydratase-1 (rxn13450_c0), EC 4.2.1.17
   H2O + H+ + Tiglyl-CoA <-> 3-Hydroxy-2-methyl-butyryl-CoA  (cytosol)
   Genes: gnl_DSMZ_unitig_0_quiver_consensus_2001733_2003865 or gnl_DSMZ_unitig_0_quiver_consensus_2122759_2124903

7. (S)-3-Hydroxyisobutyryl-CoA hydro-lyase (rxn02949_c0), EC 4.2.1.17
   H2O + Methacrylyl-CoA <-> (S)-3-Hydroxyisobutyryl-CoA  (cytosol)
   Genes: gnl_DSMZ_unitig_0_quiver_consensus_2001733_2003865 or gnl_DSMZ_unitig_0_quiver_consensus_2122759_2124903

8. (S)-3-Hydroxyhexadecanoyl-CoA:NAD+ oxidoreductase (rxn03239_c0), EC 1.1.1.35
   NAD + (S)-3-Hydroxyhexadecanoyl-CoA <-> H+ + NADH + 3-Oxopalmitoyl-CoA  (cytosol)
   Genes: gnl_DSMZ_unitig_0_quiver_consensus_2001733_2003865 or gnl_DSMZ_unitig_0_quiver_consensus_2122759_2124903

9. (S)-3-Hydroxyhexadecanoyl-CoA hydro-lyase (rxn03240_c0), EC 4.2.1.74
   (S)-3-Hydroxyhexadecanoyl-CoA <-> H2O + (2E)-Hexadecenoyl-CoA  (cytosol)
   Genes: gnl_DSMZ_unitig_0_quiver_consensus_2001733_2003865 or gnl_DSMZ_unitig_0_quiver_consensus_2122759_2124903

10. (S)-3-Hydroxydodecanoyl-CoA:NAD+ oxidoreductase (rxn03242_c0), EC 1.1.1.35
   NAD + (S)-3-Hydroxydodecanoyl-CoA <-> H+ + NADH + 3-Oxododecanoyl-CoA  (cytosol)
   Genes: gnl_DSMZ_unitig_0_quiver_consensus_2001733_2003865 or gnl_DSMZ_unitig_0_quiver_consensus_2122759_2124903

11. (S)-Hydroxydecanoyl-CoA:NAD+ oxidoreductase (rxn03244_c0), EC 1.1.1.35
   NAD + (S)-Hydroxydecanoyl-CoA <-> H+ + NADH + 3-Oxodecanoyl-CoA  (cytosol)
   Genes: gnl_DSMZ_unitig_0_quiver_consensus_2001733_2003865 or gnl_DSMZ_unitig_0_quiver_consensus_2122759_2124903

12. (S)-Hydroxydecanoyl-CoA hydro-lyase (rxn03245_c0), EC 4.2.1.74
   (S)-Hydroxydecanoyl-CoA <-> H2O + (2E)-Decenoyl-CoA  (cytosol)
   Genes: gnl_DSMZ_unitig_0_quiver_consensus_2001733_2003865 or gnl_DSMZ_unitig_0_quiver_consensus_2122759_2124903

13. (S)-Hydroxyoctanoyl-CoA:NAD+ oxidoreductase (rxn03246_c0), EC 1.1.1.35
   NAD + (S)-Hydroxyoctanoyl-CoA <-> H+ + NADH + 3-Oxooctanoyl-CoA  (cytosol)
   Genes: gnl_DSMZ_unitig_0_quiver_consensus_2001733_2003865 or gnl_DSMZ_unitig_0_quiver_consensus_2122759_2124903

14. (S)-Hydroxyoctanoyl-CoA hydro-lyase (rxn03247_c0), EC 4.2.1.74
   (S)-Hydroxyoctanoyl-CoA <-> H2O + (2E)-Octenoyl-CoA  (cytosol)
   Genes: gnl_DSMZ_unitig_0_quiver_consensus_2001733_2003865 or gnl_DSMZ_unitig_0_quiver_consensus_2122759_2124903

15. (S)-Hydroxyhexanoyl-CoA:NAD+ oxidoreductase (rxn03249_c0), EC 1.1.1.35
   NAD + (S)-Hydroxyhexanoyl-CoA <-> H+ + NADH + 3-Oxohexanoyl-CoA  (cytosol)
   Genes: gnl_DSMZ_unitig_0_quiver_consensus_2001733_2003865 or gnl_DSMZ_unitig_0_quiver_consensus_2122759_2124903

16. (S)-Hydroxyhexanoyl-CoA hydro-lyase (rxn03250_c0), EC 4.2.1.74
   (S)-Hydroxyhexanoyl-CoA <-> H2O + (2E)-Hexenoyl-CoA  (cytosol)
   Genes: gnl_DSMZ_unitig_0_quiver_consensus_2001733_2003865 or gnl_DSMZ_unitig_0_quiver_consensus_2122759_2124903

17. 3alpha,7alpha,24-trihydroxy-5beta-cholestanoyl-CoA:NAD+ oxidoreductase (rxn03287_c0), EC 1.1.1.35
   NAD + 3alpha,7alpha,24-Trihydroxy-5beta-cholestanoyl-CoA <-> H+ + NADH + 3alpha,7alpha-Dihydroxy-5beta-24-oxocholestanoyl-CoA  (cytosol)
   Genes: gnl_DSMZ_unitig_0_quiver_consensus_2001733_2003865 or gnl_DSMZ_unitig_0_quiver_consensus_2122759_2124903

18. 3alpha,7alpha,12alpha,24-tetrahydroxy-5beta-cholestanoyl-CoA:NAD+ oxidoreductase (rxn03289_c0), EC 1.1.1.35
   NAD + 3alpha,7alpha,12alpha,24-Tetrahydroxy-5beta-cholestanoyl-CoA <-> H+ + NADH + 3alpha,7alpha,12alpha-Trihydroxy-5beta-24-oxocholestanoyl-CoA  (cytosol)
   Genes: gnl_DSMZ_unitig_0_quiver_consensus_2001733_2003865 or gnl_DSMZ_unitig_0_quiver_consensus_2122759_2124903

19. 3alpha,7alpha,12alpha,24-tetrahydroxy-5beta-cholestanoyl-CoA:NAD+ oxidoreductase (rxn15495_c0), EC 1.1.1.35
   NAD + (24R,25R)-3alpha,7alpha,12alpha,24-Tetrahydroxy-5beta-cholestan-26- oyl-CoA <-> H+ + NADH + 3alpha,7alpha,12alpha-Trihydroxy-5beta-24-oxocholestanoyl-CoA  (cytosol)
   Genes: gnl_DSMZ_unitig_0_quiver_consensus_2001733_2003865 or gnl_DSMZ_unitig_0_quiver_consensus_2122759_2124903

20. (3S)-3-Hydroxyacyl-CoA:NAD+ oxidoreductase (rxn03860_c0), EC 1.1.1.35
   NAD + (Hydroxymethylphenyl)succinyl-CoA <-> H+ + NADH + Benzoylsuccinyl-CoA  (cytosol)
   Genes: gnl_DSMZ_unitig_0_quiver_consensus_2001733_2003865 or gnl_DSMZ_unitig_0_quiver_consensus_2122759_2124903

21. cis-2-Methyl-5-isopropylhexa-2,5-dienoyl-CoA hydro-lyase (rxn04274_c0), EC 4.2.1.17
   H2O + cis-2-Methyl-5-isopropylhexa-2,5-dienoyl-CoA <-> 3-Hydroxy-2,6-dimethyl-5-methylene-heptanoyl-CoA  (cytosol)
   Genes: gnl_DSMZ_unitig_0_quiver_consensus_2001733_2003865 or gnl_DSMZ_unitig_0_quiver_consensus_2122759_2124903

22. trans-2-Methyl-5-isopropylhexa-2,5-dienoyl-CoA hydro-lyase (rxn04275_c0), EC 4.2.1.17
   H2O + trans-2-Methyl-5-isopropylhexa-2,5-dienoyl-CoA <-> 3-Hydroxy-2,6-dimethyl-5-methylene-heptanoyl-CoA  (cytosol)
   Genes: gnl_DSMZ_unitig_0_quiver_consensus_2001733_2003865 or gnl_DSMZ_unitig_0_quiver_consensus_2122759_2124903

23. (S)-3-hydroxyacyl-CoA:NAD+ oxidoreductase (rxn04750_c0), EC 1.1.1.35
   H+ + NADH + 3-Oxoadipyl-CoA -> NAD + (3S)-3-Hydroxyadipyl-CoA  (cytosol)
   Genes: gnl_DSMZ_unitig_0_quiver_consensus_2001733_2003865 or gnl_DSMZ_unitig_0_quiver_consensus_2122759_2124903

24. (3S)-3-hydroxyacyl-CoA hydro-lyase (rxn04751_c0), EC 4.2.1.17
   H2O + 5-Carboxy-2-pentenoyl-CoA <-> H+ + (3S)-3-Hydroxyadipyl-CoA  (cytosol)
   Genes: gnl_DSMZ_unitig_0_quiver_consensus_2001733_2003865 or gnl_DSMZ_unitig_0_quiver_consensus_2122759_2124903

25. (3S)-3-Hydroxyacyl-CoA:NAD+ oxidoreductase (rxn06037_c0), EC 1.1.1.35
   NAD + (S)-3-Hydroxyacyl-CoA <-> H+ + NADH + 3-Oxoacyl-CoA  (cytosol)
   Genes: gnl_DSMZ_unitig_0_quiver_consensus_2001733_2003865 or gnl_DSMZ_unitig_0_quiver_consensus_2122759_2124903

26. (3S)-3-Hydroxyacyl-CoA hydro-lyase (rxn06216_c0), EC 4.2.1.74
   (S)-3-Hydroxyacyl-CoA <-> H2O + trans-2-Enoyl-CoA  (cytosol)
   Genes: gnl_DSMZ_unitig_0_quiver_consensus_2001733_2003865 or gnl_DSMZ_unitig_0_quiver_consensus_2122759_2124903

27. (3R)-3-Hydroxyacyl-CoA hydro-lyase (rxn06347_c0), EC 4.2.1.17
   (R)-3-Hydroxyacyl-CoA <-> H2O + cis-2,3-Dehydroacyl-CoA  (cytosol)
   Genes: gnl_DSMZ_unitig_0_quiver_consensus_2001733_2003865 or gnl_DSMZ_unitig_0_quiver_consensus_2122759_2124903

28. (S)-3-Hydroxytetradecanoyl-CoA:NAD+ oxidoreductase (rxn06777_c0), EC 1.1.1.35
   H+ + NADH + 3-Oxotetradecanoyl-CoA -> NAD + (S)-3-Hydroxytetradecanoyl-CoA  (cytosol)
   Genes: gnl_DSMZ_unitig_0_quiver_consensus_2001733_2003865 or gnl_DSMZ_unitig_0_quiver_consensus_2122759_2124903

29. (S)-3-Hydroxytetradecanoyl-CoA hydro-lyase (rxn03241_c0), EC 4.2.1.74
   (S)-3-Hydroxytetradecanoyl-CoA <-> H2O + (2E)-Tetradecenoyl-CoA  (cytosol)
   Genes: gnl_DSMZ_unitig_0_quiver_consensus_2001733_2003865 or gnl_DSMZ_unitig_0_quiver_consensus_2122759_2124903

30. rxn07679 (rxn07679_c0), EC 4.2.1.74
   3-Hydroxy-OPC8-CoA <-> H2O + trans-2-Enoyl-OPC8-CoA  (cytosol)
   Genes: gnl_DSMZ_unitig_0_quiver_consensus_2001733_2003865 or gnl_DSMZ_unitig_0_quiver_consensus_2122759_2124903

31. rxn07680 (rxn07680_c0), EC 1.1.1.35
   NAD + 3-Hydroxy-OPC8-CoA <-> H+ + NADH + 3-Oxo-OPC8-CoA  (cytosol)
   Genes: gnl_DSMZ_unitig_0_quiver_consensus_2001733_2003865 or gnl_DSMZ_unitig_0_quiver_consensus_2122759_2124903

32. rxn07683 (rxn07683_c0), EC 4.2.1.74
   3-Hydroxy-OPC6-CoA <-> H2O + trans-2-Enoyl-OPC6-CoA  (cytosol)
   Genes: gnl_DSMZ_unitig_0_quiver_consensus_2001733_2003865 or gnl_DSMZ_unitig_0_quiver_consensus_2122759_2124903

33. rxn07684 (rxn07684_c0), EC 1.1.1.35
   NAD + 3-Hydroxy-OPC6-CoA <-> H+ + NADH + 3-Oxo-OPC6-CoA  (cytosol)
   Genes: gnl_DSMZ_unitig_0_quiver_consensus_2001733_2003865 or gnl_DSMZ_unitig_0_quiver_consensus_2122759_2124903

34. rxn07687 (rxn07687_c0), EC 4.2.1.74
   3-Hydroxy-OPC4-CoA <-> H2O + trans-2-Enoyl-OPC4-CoA  (cytosol)
   Genes: gnl_DSMZ_unitig_0_quiver_consensus_2001733_2003865 or gnl_DSMZ_unitig_0_quiver_consensus_2122759_2124903

35. rxn07688 (rxn07688_c0), EC 1.1.1.35
   NAD + 3-Hydroxy-OPC4-CoA <-> H+ + NADH + 3-Oxo-OPC4-CoA  (cytosol)
   Genes: gnl_DSMZ_unitig_0_quiver_consensus_2001733_2003865 or gnl_DSMZ_unitig_0_quiver_consensus_2122759_2124903

36. 3-hydroxy-5-methylhex-4-enoyl-CoA hydro-lyase (rxn07882_c0), EC 4.2.1.17
   H2O + (2E)-5-Methylhexa-2,4-dienoyl-CoA <-> 3-Hydroxy-5-methylhex-4-enoyl-CoA  (cytosol)
   Genes: gnl_DSMZ_unitig_0_quiver_consensus_2001733_2003865 or gnl_DSMZ_unitig_0_quiver_consensus_2122759_2124903

37. 3-hydroxy-5-methylhex-4-enoyl-CoA:NAD+ oxidoreductase (rxn07883_c0), EC 1.1.1.35
   NAD + 3-Hydroxy-5-methylhex-4-enoyl-CoA <-> H+ + NADH + 5-Methyl-3-oxo-4-hexenoyl-CoA  (cytosol)
   Genes: gnl_DSMZ_unitig_0_quiver_consensus_2001733_2003865 or gnl_DSMZ_unitig_0_quiver_consensus_2122759_2124903

38. 3-hydroxyacyl-CoA dehydratase (3-hydroxyoctadecanoyl-CoA) (rxn08413_c0), EC 4.2.1.17
   (S)-3-Hydroxyoctadecanoyl-CoA <-> H2O + (2E)-Octadecenoyl-CoA  (cytosol)
   Genes: gnl_DSMZ_unitig_0_quiver_consensus_2001733_2003865 or gnl_DSMZ_unitig_0_quiver_consensus_2122759_2124903

39. 3-hydroxyacyl-CoA dehydrogenase (3-oxooctadecanoyl-CoA) (rxn08700_c0), EC 1.1.1.35
   NAD + (S)-3-Hydroxyoctadecanoyl-CoA -> H+ + NADH + 3-Oxostearoyl-CoA  (cytosol)
   Genes: gnl_DSMZ_unitig_0_quiver_consensus_2001733_2003865 or gnl_DSMZ_unitig_0_quiver_consensus_2122759_2124903

40. acyl-CoA oxidase (octadecanoyl-CoA), peroxisomal (rxn09475_c0), EC 1.3.3.6
   H+ + O2 + strcoa -> H2O2 + (2E)-Octadecenoyl-CoA  (cytosol)
   Genes: gnl_DSMZ_unitig_0_quiver_consensus_137415_138575

41. acyl-CoA oxidase (hexadecanoyl-CoA), peroxisomal (rxn09476_c0), EC 1.3.3.6
   O2 + Palmitoyl-CoA -> H2O2 + (2E)-Hexadecenoyl-CoA  (cytosol)
   Genes: gnl_DSMZ_unitig_0_quiver_consensus_137415_138575

42. acyl-CoA oxidase (rxn09477_c0), EC 1.3.3.6
   O2 + Myristoyl-CoA -> H2O2 + (2E)-Tetradecenoyl-CoA  (cytosol)
   Genes: gnl_DSMZ_unitig_0_quiver_consensus_137415_138575

43. acyl-CoA oxidase (dodecanoyl-CoA), peroxisomal (rxn09478_c0), EC 1.3.3.6
   O2 + Lauroyl-CoA -> H2O2 + (2E)-Dodecenoyl-CoA  (cytosol)
   Genes: gnl_DSMZ_unitig_0_quiver_consensus_137415_138575

44. acyl-CoA oxidase (decanoyl-CoA), peroxisomal (rxn09479_c0), EC 1.3.3.6
   O2 + Decanoyl-CoA -> H2O2 + (2E)-Decenoyl-CoA  (cytosol)
   Genes: gnl_DSMZ_unitig_0_quiver_consensus_137415_138575

45. Enoyl-CoA hydratase (rxn11152_c0), EC 4.2.1.17
   H2O + H+ + Methacrylyl-CoA <-> 3-Hydroxyisobutyryl-CoA  (cytosol)
   Genes: gnl_DSMZ_unitig_0_quiver_consensus_2001733_2003865 or gnl_DSMZ_unitig_0_quiver_consensus_2122759_2124903

46. 3-Hydroxy-2-methylpropanoate:NAD+ oxidoreductase (rxn15510_c0), EC 1.1.1.35
   NAD + (2R)-3-hydroxy-2-methylpropanoate <-> H+ + NADH + (2S)-2-methyl-3-oxopropanoate  (cytosol)
   Genes: gnl_DSMZ_unitig_0_quiver_consensus_2001733_2003865 or gnl_DSMZ_unitig_0_quiver_consensus_2122759_2124903 or gnl_DSMZ_unitig_0_quiver_consensus_841034_841906